Glutathione metabolism in Streptococcus anginosus C238
Subsystem of KBase model GCF_000463505.1, a genome-scale metabolic model of Streptococcus anginosus C238. It holds 4 reactions and 4 genes.
The model file names no subsystems; reactions are grouped by the subsystem or pathway that their identifiers have in BiGG, VMH, KEGG or MetaCyc, so a group may be only a fragment of its pathway.

1. L-cysteinylglycine dipeptidase (rxn00650_c0), EC 3.4.11.1, 3.4.11.2, 3.4.11.23
   H2O + Cys-Gly <-> Glycine + L-Cysteine  (cytosol)
   Genes: SANR_RS04845 or SANR_RS09195
   KEGG R00899

2. gamma-L-Glutamyl-L-cysteine:glycine ligase (ADP-forming) (rxn00351_c0), EC 6.3.2.3
   ATP + Glycine + gamma-Glutamylcysteine -> ADP + Phosphate + GSH + H+  (cytosol)
   Genes: SANR_RS09955
   KEGG R00497

3. glutathione:NADP+ oxidoreductase (rxn00086_c0), EC 1.6.4.2, 1.8.1.7
   NADP + 2 GSH <-> NADPH + H+ + Oxidized glutathione  (cytosol)
   Genes: SANR_RS04155
   KEGG R00115

4. L-Glutamate:L-cysteine gamma-ligase (ADP-forming) (rxn00646_c0), EC 6.3.2.2
   ATP + L-Glutamate + L-Cysteine -> ADP + Phosphate + H+ + gamma-Glutamylcysteine  (cytosol)
   Genes: SANR_RS09955
   KEGG R00894